Treg_SpecificModel_matlab (HelikarLab/COMO): Transport, mitochondrial (part 2 of 2)
Organism: Homo sapiens
379 reactions and 26 genes.

186. Glyoxylate transport, mitochondrial
   Glyoxylate [cytoplasm] <-> Glyoxylate [mitochondrion]

187. Glycine betaine transport via diffusion (mitochondria to cytosol)
   Glycine Betaine [mitochondrion] <-> Glycine Betaine [cytoplasm]

188. Glycerol 3 phosphate shuttle
   Glycerol 3-Phosphate [cytoplasm] -> Glycerol 3-Phosphate [mitochondrion]

189. Glycolate transport, mitochondria
   Glycolate [mitochondrion] <-> Glycolate [cytoplasm]
   Note: Glycolic acid (or hydroxyacetic acid) is the smallest alpha-hydroxy acid (AHA). In its pure form, glycolic acid is a colorless crystalline solid. Due to its excellent capability to penetrate skin, glycolic acid finds applications in skin care products, most often as a chemical peel. Glycolic acid is also used for tattoo removal.

190. Glycerol transport
   Glycerol [cytoplasm] <-> Glycerol [mitochondrion]

191. Glycine passive transport to mitochondria
   Glycine [cytoplasm] <-> Glycine [mitochondrion]
   Note: TDV Biochim Biophys Acta. 1980 Jun 6;598(3):588-94

192. Hydrogen peroxide transport via diffusion, mitochondria
   Hydrogen Peroxide [cytoplasm] -> Hydrogen Peroxide [mitochondrion]

193. H2O transport  mitochondrial
   H2O [cytoplasm] <-> H2O [mitochondrion]
   Genes: AQP8

194. Hydroxymethylglutaryl CoA reversible mitochondrial transport
   Hydroxymethylglutaryl Coenzyme A [cytoplasm] <-> Hydroxymethylglutaryl Coenzyme A [mitochondrion]

195. HMR 0166
   Pentanoyl Coenzyme A [cytoplasm] <-> Pentanoyl Coenzyme A [mitochondrion]

196. HMR 0172
   Heptanoyl Coenzyme A [cytoplasm] <-> Heptanoyl Coenzyme A [mitochondrion]

197. HMR 0178
   Nonanoyl Coenzyme A [cytoplasm] <-> Nonanoyl Coenzyme A [mitochondrion]

198. HMR 0182
   Decanoyl Coenzyme A (N-C10:0 Coenzyme A) [cytoplasm] <-> Decanoyl Coenzyme A (N-C10:0 Coenzyme A) [mitochondrion]

199. HMR 0185
   Undecanoyl Coenzyme A [cytoplasm] <-> Undecanoyl Coenzyme A [mitochondrion]

200. HMR 0587
   Cardiolipin [cytoplasm] <-> Cardiolipin [mitochondrion]

201. HMR 0962
   5(S)-Hydroperoxyeicosatetraenoic Acid [cytoplasm] <-> 5(S)-Hydroperoxyeicosatetraenoic Acid [mitochondrion]

202. HMR 1243
   20-COOH-10,11-Dihydro-Leukotriene B4 [cytoplasm] <-> 20-COOH-10,11-Dihydro-Leukotriene B4 [mitochondrion]

203. HMR 1284
   10,11-Dihydro-12-Epi-Leukotriene B4 [cytoplasm] <-> 10,11-Dihydro-12-Epi-Leukotriene B4 [mitochondrion]

204. HMR 1744
   5Beta-Cholestan-3Alpha,7Alpha,12Alpha,24(S)-Tetrol [cytoplasm] -> 5Beta-Cholestan-3Alpha,7Alpha,12Alpha,24(S)-Tetrol [mitochondrion]

205. HMR 1745
   5Beta-Cholestane-3Alpha,7Alpha,24-Triol [cytoplasm] -> 5Beta-Cholestane-3Alpha,7Alpha,24-Triol [mitochondrion]

206. HMR 1752
   TetraHCA [mitochondrion] -> TetraHCA [cytoplasm]

207. HMR 1753
   3,7,24THCA [mitochondrion] -> 3,7,24THCA [cytoplasm]

208. HMR 1764
   27-Hydroxycholesterol [cytoplasm] <-> 27-Hydroxycholesterol [mitochondrion]

209. HMR 2127
   Calcitriol [cytoplasm] <-> Calcitriol [mitochondrion]

210. HMR 4266
   Nicotinamide Ribotide [cytoplasm] <-> Nicotinamide Ribotide [mitochondrion]

211. Citratetransporter,mitochondrial
   Citrate [mitochondrion] -> Citrate [cytoplasm]

212. HMR_5101
   L-Glutamine [cytoplasm] + H+ [cytoplasm] -> L-Glutamine [mitochondrion] + H+ [mitochondrion]

213. HMR 6408
   Dihydrolipoamide [cytoplasm] + H+ [cytoplasm] <-> Dihydrolipoamide [mitochondrion] + H+ [mitochondrion]

214. HMR_8475
   Deoxycytidine [cytoplasm] <-> Deoxycytidine [mitochondrion]
   Genes: SLC29A1 or SLC29A2

215. HMR 8505
   (S)-Lactaldehyde [cytoplasm] <-> (S)-Lactaldehyde [mitochondrion]

216. HMR 8510
   (R)-S-Lactoylglutathionate [cytoplasm] <-> (R)-S-Lactoylglutathionate [mitochondrion]

217. HMR_8562
   Indol-3-Ylacetaldehyde [cytoplasm] <-> Indol-3-Ylacetaldehyde [mitochondrion]

218. HMR 8776
   3-Hydroxypyruvate [cytoplasm] <-> 3-Hydroxypyruvate [mitochondrion]

219. HMR 9019
   Cytidine-5'-DIphosphate [cytoplasm] -> Cytidine-5'-DIphosphate [mitochondrion]

220. HMR 9174
   Itaconic Acid [cytoplasm] <-> Itaconic Acid [mitochondrion]

221. HMR_9676
   Indole-3-Acetate [mitochondrion] <-> Indole-3-Acetate [cytoplasm]

222. Transport of Hexanoate (N-C6:0), Mitochondrial
   Hexanoate (N-C6:0) [mitochondrion] <-> Hexanoate (N-C6:0) [cytoplasm]
   Note: No evidence found for such reaction, added for resolving deadend

223. ILEt5m
   L-Isoleucine [cytoplasm] <-> L-Isoleucine [mitochondrion]

224. Transport of Isobutyrylglycine into Cytosol
   Isobutyrylglycine [mitochondrion] -> Isobutyrylglycine [cytoplasm]
   Note: Following accumulation of acylcarnitines C5DC and C4, of 3-hydroxyglutaric acid and isobutyrylglycine in body fluids, sequence analysis in the GCDH gene revealed homozygosity for a missense mutation in exon 6, c.482G>A, p.Arg161Gln, which had been reported in GA (glutaric aciduria) 1 before. No evidence found for such reaction, but detected in urine (HMDB00730).

225. L-lactate transport via diffusion (cytosol to mitochondria)
   (S)-Lactate [cytoplasm] -> (S)-Lactate [mitochondrion]
   Genes: AQP9

226. L lactate transport  mitochondrial
   H+ [cytoplasm] + (S)-Lactate [cytoplasm] -> H+ [mitochondrion] + (S)-Lactate [mitochondrion]
   Genes: SLC16A1

227. Leucine mitochondrial transport
   L-Leucine [cytoplasm] <-> L-Leucine [mitochondrion]

228. Transport of Lipoamide, Mitochondrial
   H+ [mitochondrion] + Lipoamide [mitochondrion] <-> H+ [cytoplasm] + Lipoamide [cytoplasm]

229. 5,10-Methylenetetrahydrofolate transport from the cytosol to the mitochondria
   5,10-Methylenetetrahydrofolate [cytoplasm] <-> 5,10-Methylenetetrahydrofolate [mitochondrion]
   Note: taken from adipocyte model

230. Transport of Methylmalonate, Mitochondrial
   Methylmalonate [mitochondrion] <-> Methylmalonate [cytoplasm]
   Note: taken from adipocyte model

231. N-acetyl-L-aspartate transport (mitochondria to cytosol)
   N-Acetyl-L-Aspartate [mitochondrion] -> N-Acetyl-L-Aspartate [cytoplasm]

232. Transport of N-Acetyl-L-Cysteine into Cytosol
   N-Acetyl-L-Cysteine [mitochondrion] <-> N-Acetyl-L-Cysteine [cytoplasm]
   Note: NAC (N-acetyl-L-cysteine), however, is a membrane-permeable cysteine precursor that does not require active transport and delivers cysteine to the cell in a unique way (Fig. 1) (Sen 1997). After free NAC enters a cell, it is rapidly hydrolyzed to release cysteine, a precursor of GSH. GSH is synthesized by the coactions of c-glutamylcysteine synthetase and GSH synthetase. The synthesis of GSH is limited by the availability of substrates

233. Transport of Acetyl-Vanilalanine
   N-Acetylvanilalanine [mitochondrion] -> N-Acetylvanilalanine [cytoplasm]
   Note: Aromatic l-aminoacid decarboxylase (AADC) deficiency is a neurotransmitter defect leading to a combined deficiency of catecholamines and serotonin. Patients are usually detected in infancy due to developmental delay, hypotonia, and extrapyramidal movements. Diagnosis is based on an abnormal neurotransmitter metabolite profile in CSF and reduced AADC activity in plasma. An elevation of vanillactic acid (VLA) has been described as the only abnormality detected in organic acid analysis (OA) of urine. We report a patient who presented in the neonatal period with lethargy, hypotonia, metabolic acid

234. Nad transport, mitochondrial
   NAD+ [cytoplasm] <-> NAD+ [mitochondrion]

235. Superoxide anion transport via diffusion (mitochondria)
   Superoxide [cytoplasm] <-> Superoxide [mitochondrion]

236. O2 transport  diffusion
   Oxygen [cytoplasm] <-> Oxygen [mitochondrion]

237. Octanoyl-CoA transport, diffusion
   Octanoyl Coenzyme A (N-C8:0 Coenzyme A) [cytoplasm] -> Octanoyl Coenzyme A (N-C8:0 Coenzyme A) [mitochondrion]

238. Transport of Phosphatidate, Mitochondrial
   Phosphatidate [cytoplasm] <-> Phosphatidate [mitochondrion]
   Note: taken from adipocyte model

239. Phenylacetaldehyde transport  mitochondrial
   Phenylacetaldehyde [cytoplasm] <-> Phenylacetaldehyde [mitochondrion]
   Note: No evidence found for such reaction, added for resolving deadend

240. Phosphatidylethanolamine scramblase
   Phosphatidylethanolamine [cytoplasm] <-> Phosphatidylethanolamine [mitochondrion]

241. Transport of Phosphatidylglycerol, Endoplasmatic Reticulum
   Phosphatidylglycerol [mitochondrion] <-> Phosphatidylglycerol [cytoplasm]

242. Transport of Phosphatidyl Glycerol Phosphate, Mitochondrial
   Phosphatidyl Glycerol Phosphate [mitochondrion] <-> Phosphatidyl Glycerol Phosphate [cytoplasm]

243. Transport of Phenylacetylglycine, Mitochondrial
   Phenylacetylglycine [mitochondrion] <-> Phenylacetylglycine [cytoplasm]
   Note: No evidence found for such reaction, added for resolving deadend

244. Protoheme transport (mitochondria)
   Protoheme [mitochondrion] <-> Protoheme [cytoplasm]
   Note: TDV changed name to"tm" to indicate mitochondrial transport NCD

245. Phosphate transporter  mitochondrial
   H+ [cytoplasm] + Orthophosphate [cytoplasm] -> H+ [mitochondrion] + Orthophosphate [mitochondrion]
   Note: CONFIDENCE_LEVEL: 4; Symport IF

246. Propanoate transport, mitochondria
   Propionate [cytoplasm] -> Propionate [mitochondrion]
   Note: TDV Short-chain fatty acid can diffuse through mitochondrial membrane

247. Transport of Propionyl-Glycine, Mitochondrial
   Propionyl-Glycine [mitochondrion] -> Propionyl-Glycine [cytoplasm]
   Note: no evidence found for such a reaction, diffusion is assuemd as detected in urine (HMDB00783).

248. Diphopshate transporter, mitochondrial
   Diphosphate [cytoplasm] <-> Diphosphate [mitochondrion]
   Note: added during gap-filling.

249. Pregnenolone intracellular transport
   Pregnenolone [cytoplasm] <-> Pregnenolone [mitochondrion]
   Note: unknown mechanism NJ

250. Transport of Prostaglandin E2, Mitochondrial
   Prostaglandin E2 [mitochondrion] <-> Prostaglandin E2 [cytoplasm]

251. L proline transport  mitochondrial
   L-Proline [cytoplasm] -> L-Proline [mitochondrion]

252. Transport of ubiquinol into cytosol
   Ubiquinol-10 [mitochondrion] <-> Ubiquinol-10 [cytoplasm]

253. Transport of ubiquinone into mitochondria
   Ubiquinone-10 [cytoplasm] <-> Ubiquinone-10 [mitochondrion]

254. Mitochondrial Carrier (MC) TCDB:2.A.29.21.1
   GDP [mitochondrion] + GTP [cytoplasm] <-> GDP [cytoplasm] + GTP [mitochondrion]
   Genes: SLC25A6

255. r0838
   Ammonium [cytoplasm] <-> Ammonium [mitochondrion]

256. Active transport
   Putrescine [mitochondrion] <-> Putrescine [cytoplasm]

257. Postulated transport reaction
   Thymine [cytoplasm] -> Thymine [mitochondrion]

258. Postulated transport reaction
   3-Phospho-D-Glycerate [mitochondrion] -> 3-Phospho-D-Glycerate [cytoplasm]

259. Free diffusion
   Bicarbonate [cytoplasm] <-> Bicarbonate [mitochondrion]
   Note: CONFIDENCE_LEVEL: 0

260. Facilitated diffusion
   Dgmp [mitochondrion] -> Dgmp [cytoplasm]

261. Facilitated diffusion
   Folate [cytoplasm] -> Folate [mitochondrion]

262. Facilitated diffusion
   Pantetheine [mitochondrion] <-> Pantetheine [cytoplasm]

263. Facilitated diffusion
   5,6-Dihydrothymine [mitochondrion] -> 5,6-Dihydrothymine [cytoplasm]

264. Postulated transport reaction
   5Beta-Cholestane-3Alpha,7Alpha,26-Triol [mitochondrion] <-> 5Beta-Cholestane-3Alpha,7Alpha,26-Triol [cytoplasm]

265. Vesicular transport
   L-Tyrosine [cytoplasm] -> L-Tyrosine [mitochondrion]

266. Facilitated diffusion
   Deoxythymidine-5'-Phosphate [cytoplasm] <-> Deoxythymidine-5'-Phosphate [mitochondrion]

267. Biosynthesis of Steroids Enzyme Catalyzed
   4Alpha-Methylzymosterol + 2 H2O -> CO2 + 6 H+ + Zymosterol  (endoplasmic_reticulum)

268. r1434
   L-Alanine [cytoplasm] -> L-Alanine [mitochondrion]

269. Transport reaction
   L-Serine [cytoplasm] -> L-Serine [mitochondrion]

270. r1436
   L-Methionine [cytoplasm] -> L-Methionine [mitochondrion]

271. Transport reaction
   L-Cysteine [cytoplasm] -> L-Cysteine [mitochondrion]

272. r1440
   L-Threonine [cytoplasm] -> L-Threonine [mitochondrion]

273. Postulated transport reaction
   Octadecenoyl Coenzyme A (N-C18:1 Coenzyme A) [cytoplasm] <-> Octadecenoyl Coenzyme A (N-C18:1 Coenzyme A) [mitochondrion]

274. Postulated transport reaction
   Palmitoleyl Coenzyme A [cytoplasm] <-> Palmitoleyl Coenzyme A [mitochondrion]

275. Major Facilitator(MFS) TCDB:2.A.1.4.7
   Glycerol 3-Phosphate [cytoplasm] + Orthophosphate [mitochondrion] -> Glycerol 3-Phosphate [mitochondrion] + Orthophosphate [cytoplasm]
   Genes: SLC37A1

276. Mitochondrial Carrier (MC) TCDB:2.A.29.2.1
   2-Oxoglutarate [mitochondrion] + Reduced Glutathione [cytoplasm] <-> 2-Oxoglutarate [cytoplasm] + Reduced Glutathione [mitochondrion]
   Genes: SLC25A11

277. Dicarboxylate/tricarboxylate carrier (mal:akg), mitochondrial
   2-Oxoglutarate [mitochondrion] + (S)-Malate [cytoplasm] <-> 2-Oxoglutarate [cytoplasm] + (S)-Malate [mitochondrion]
   Genes: SLC25A11 or SLC25A10

278. MALOAtm
   (S)-Malate [mitochondrion] + Oxaloacetate [cytoplasm] <-> (S)-Malate [cytoplasm] + Oxaloacetate [mitochondrion]
   Note: taken from adipocyte model

279. Transport of L-Homoserine, Mitochondrial
   L-Homoserine [mitochondrion] <-> L-Homoserine [cytoplasm]

280. Postulated transport reaction
   L-Allysine [cytoplasm] + L-2-Aminoadipate [mitochondrion] <-> L-Allysine [mitochondrion] + L-2-Aminoadipate [cytoplasm]

281. Transport of L-Saccharopinate, Intracellular
   L-Saccharopinate [cytoplasm] <-> L-Saccharopinate [mitochondrion]
   Note: no evidence for such reaction,diffusion is assumed.

282. Sarcosine transport (mitochondrial)
   Sarcosine [cytoplasm] -> Sarcosine [mitochondrion]

283. SUCCt2m
   Orthophosphate [mitochondrion] + Succinate [cytoplasm] <-> Orthophosphate [cytoplasm] + Succinate [mitochondrion]
   Genes: SLC25A10

284. Transport of Succinic Semialdehyde, Mitochondrial
   Succinic Semialdehyde [mitochondrion] <-> Succinic Semialdehyde [cytoplasm]
   Note: No evidence found for such reaction, so diffusion assumed.

285. Transport of Trans-4-Coumarate, Mitochondrial
   Trans-4-Coumarate [mitochondrion] <-> Trans-4-Coumarate [cytoplasm]
   Note: No evidence found for such reaction, so diffusion assumed.

286. Thiocyanate transport via diffusion (mitochondrial)
   Thiocyanate [mitochondrion] -> Thiocyanate [cytoplasm]
   Evidence: PMID 6351723
   Note: thiocyanate is found excreted in urine (PMID: 6351723)  MM

287. Fatty Acid Intracellular Transport, Mitochondrial
   (9Z,12Z,15Z,18Z,21Z)-Tetracosapentaenoyl Coenzyme A [cytoplasm] <-> (9Z,12Z,15Z,18Z,21Z)-Tetracosapentaenoyl Coenzyme A [mitochondrion]

288. Fatty Acid Intracellular Transport, Mitochondrial
   Tetracosa-6,9,12,15,18-All-Cis-Pentaenoyl Coenzyme A [cytoplasm] <-> Tetracosa-6,9,12,15,18-All-Cis-Pentaenoyl Coenzyme A [mitochondrion]

289. Fatty Acid Intracellular Transport, Mitochondrial
   (9Z,12Z,15Z,18Z)-Tetracosatetraenoyl Coenzyme A [cytoplasm] <-> (9Z,12Z,15Z,18Z)-Tetracosatetraenoyl Coenzyme A [mitochondrion]

290. 5,6,7,8-Tetrahydrofolate transport, diffusion, mitochondrial
   5,6,7,8-Tetrahydrofolate [cytoplasm] <-> 5,6,7,8-Tetrahydrofolate [mitochondrion]

291. Thiamine monophosphate transport, mitochondrial
   H2O [mitochondrion] + Thiamin Monophosphate [cytoplasm] <-> H2O [cytoplasm] + Thiamin Monophosphate [mitochondrion]

292. Thiamine diphosphate transport in via anion antiport, mitochondria
   2 H2O [mitochondrion] + Thiamine Diphosphate [cytoplasm] -> 2 H2O [cytoplasm] + Thiamine Diphosphate [mitochondrion]

293. Thiamine transport in via proton symport, mitochondrial
   H+ [cytoplasm] + Thiamin [cytoplasm] -> H+ [mitochondrion] + Thiamin [mitochondrion]

294. Thymd transport
   Thymidine [cytoplasm] <-> Thymidine [mitochondrion]
   Genes: SLC29A1

295. Transport of Tiglylglycine, Mitochondrial
   Tiglyl Glycine [mitochondrion] -> Tiglyl Glycine [cytoplasm]
   Note: no evidence found for such a reaction, difussion is assumed, as detected in urine (HMDB00959).

296. Valine reversible mitochondrial transport
   L-Valine [cytoplasm] <-> L-Valine [mitochondrion]

297. 27 hydroxy cholesterol transport
   27-Hydroxycholesterol [endoplasmic_reticulum] <-> 27-Hydroxycholesterol [mitochondrion]
   Note: unknown mechanism NJ

298. Transport of 26-Hydroxycholesterol, Intracellular
   27-Hydroxycholesterol [mitochondrion] <-> 27-Hydroxycholesterol [cytoplasm]
   Note: no evidence for such reaction, diffusion is assumed.

299. Lipid, flip-flop intracellular transport
   5Beta-Cholestane-3Alpha,7Alpha-Diol [cytoplasm] <-> 5Beta-Cholestane-3Alpha,7Alpha-Diol [mitochondrion]
   Evidence: PMID 12840657
   Note: cholesterol precursor, transport by "diffusion" -> actually beleived to be flip-flop mechanism (PMID: 12840657). NJ

300. Lipid, flip-flop intracellular transport
   5Beta-Cholestane-3Alpha,7Alpha,12Alpha-Triol [cytoplasm] <-> 5Beta-Cholestane-3Alpha,7Alpha,12Alpha-Triol [mitochondrion]
   Evidence: PMID 12840657
   Note: cholesterol precursor, transport by "diffusion" -> actually beleived to be flip-flop mechanism (PMID: 12840657). NJ

301. Cysteinesulfinate-aspartate mitochondrial shuttle
   3-Sulfino-L-Alanine [mitochondrion] + L-Aspartate [cytoplasm] <-> 3-Sulfino-L-Alanine [cytoplasm] + L-Aspartate [mitochondrion]
   Genes: SLC25A13 or SLC25A12
   Evidence: PMID 486467

302. Aspartate-glutamate mitochondrial shuttle
   L-Aspartate [mitochondrion] + L-Glutamate [cytoplasm] + H+ [cytoplasm] -> L-Aspartate [cytoplasm] + L-Glutamate [mitochondrion] + H+ [mitochondrion]
   Genes: SLC25A12 or SLC25A13

303. Amino acid transporter (glu-L), mitochondrial
   L-Glutamate [cytoplasm] + H+ [cytoplasm] <-> L-Glutamate [mitochondrion] + H+ [mitochondrion]
   Genes: SLC25A18 or SLC25A12 or SLC25A22 or SLC25A13

304. Facilitated diffusion
   L-Glutamate [mitochondrion] + L-Proline [cytoplasm] -> L-Glutamate [cytoplasm] + L-Proline [mitochondrion]

305. HMR 3864
   3-Sulfino-L-Alanine [mitochondrion] + L-Glutamate [cytoplasm] + H+ [cytoplasm] -> 3-Sulfino-L-Alanine [cytoplasm] + L-Glutamate [mitochondrion] + H+ [mitochondrion]
   Genes: SLC25A13 or SLC25A12

306. Arginine mitochondrial transport via ornithine carrier
   L-Arginine [cytoplasm] + H+ [mitochondrion] <-> L-Arginine [mitochondrion] + H+ [cytoplasm]
   Genes: SLC25A2 or SLC25A15

307. Mitochondrial Carrier (MC) TCDB:2.A.29.19.1
   L-Arginine [mitochondrion] + H+ [cytoplasm] + L-Lysine [cytoplasm] -> L-Arginine [cytoplasm] + H+ [mitochondrion] + L-Lysine [mitochondrion]
   Genes: SLC25A2

308. Mitochondrial Carrier (MC) TCDB:2.A.29.19.1
   L-Arginine [cytoplasm] + H+ [cytoplasm] + L-Lysine [mitochondrion] -> L-Arginine [mitochondrion] + H+ [mitochondrion] + L-Lysine [cytoplasm]
   Genes: SLC25A2

309. Mitochondrial Carrier (MC) TCDB:2.A.29.19.1
   L-Arginine [mitochondrion] + H+ [cytoplasm] + Ornithine [cytoplasm] -> L-Arginine [cytoplasm] + H+ [mitochondrion] + Ornithine [mitochondrion]
   Genes: SLC25A2

310. Mitochondrial Carrier (MC) TCDB:2.A.29.19.1
   L-Arginine [cytoplasm] + H+ [cytoplasm] + Ornithine [mitochondrion] -> L-Arginine [mitochondrion] + H+ [mitochondrion] + Ornithine [cytoplasm]
   Genes: SLC25A2

311. Mitochondrial Carrier (MC) TCDB:2.A.29.19.1
   L-Arginine [mitochondrion] + H+ [cytoplasm] + L-Histidine [cytoplasm] -> L-Arginine [cytoplasm] + H+ [mitochondrion] + L-Histidine [mitochondrion]
   Genes: SLC25A2

312. Mitochondrial Carrier (MC) TCDB:2.A.29.19.1
   L-Arginine [cytoplasm] + H+ [cytoplasm] + L-Histidine [mitochondrion] -> L-Arginine [mitochondrion] + H+ [mitochondrion] + L-Histidine [cytoplasm]
   Genes: SLC25A2

313. Mitochondrial Carrier (MC) TCDB:2.A.29.19.1
   L-Arginine [mitochondrion] + L-Citrulline [cytoplasm] + H+ [cytoplasm] -> L-Arginine [cytoplasm] + L-Citrulline [mitochondrion] + H+ [mitochondrion]
   Genes: SLC25A2

314. Mitochondrial Carrier (MC) TCDB:2.A.29.19.1
   L-Arginine [cytoplasm] + L-Citrulline [mitochondrion] + H+ [cytoplasm] -> L-Arginine [mitochondrion] + L-Citrulline [cytoplasm] + H+ [mitochondrion]
   Genes: SLC25A2

315. Citrulline transport via diffusion, mitochondria
   L-Citrulline [mitochondrion] <-> L-Citrulline [cytoplasm]
   Genes: SLC25A2 or SLC25A15

316. Ornithine mitochondrial transport exchange with citruline
   L-Citrulline [cytoplasm] + H+ [cytoplasm] + Ornithine [mitochondrion] <-> L-Citrulline [mitochondrion] + H+ [mitochondrion] + Ornithine [cytoplasm]
   Genes: SLC25A15 or SLC25A2
   Note: TDV (ornithine carrier)

317. Mitochondrial Carrier (MC) TCDB:2.A.29.19.1
   L-Citrulline [mitochondrion] + H+ [cytoplasm] + L-Lysine [cytoplasm] -> L-Citrulline [cytoplasm] + H+ [mitochondrion] + L-Lysine [mitochondrion]
   Genes: SLC25A2

318. Mitochondrial Carrier (MC) TCDB:2.A.29.19.1
   L-Citrulline [cytoplasm] + H+ [cytoplasm] + L-Lysine [mitochondrion] -> L-Citrulline [mitochondrion] + H+ [mitochondrion] + L-Lysine [cytoplasm]
   Genes: SLC25A2

319. Mitochondrial Carrier (Mc) Tcdb:2.A.29.19.1
   L-Citrulline [mitochondrion] + H+ [cytoplasm] + Ornithine [cytoplasm] -> L-Citrulline [cytoplasm] + H+ [mitochondrion] + Ornithine [mitochondrion]
   Genes: SLC25A2

320. Mitochondrial Carrier (MC) TCDB:2.A.29.19.1
   L-Citrulline [cytoplasm] + H+ [cytoplasm] + L-Histidine [mitochondrion] -> L-Citrulline [mitochondrion] + H+ [mitochondrion] + L-Histidine [cytoplasm]
   Genes: SLC25A2

321. Mitochondrial Carrier (MC) TCDB:2.A.29.19.1
   L-Citrulline [mitochondrion] + H+ [cytoplasm] + L-Histidine [cytoplasm] -> L-Citrulline [cytoplasm] + H+ [mitochondrion] + L-Histidine [mitochondrion]
   Genes: SLC25A2

322. Mitochondrial Carrier (MC) TCDB:2.A.29.19.1
   H+ [cytoplasm] + L-Histidine [mitochondrion] + L-Lysine [cytoplasm] -> H+ [mitochondrion] + L-Histidine [cytoplasm] + L-Lysine [mitochondrion]
   Genes: SLC25A2

323. r1427
   H+ [cytoplasm] + L-Histidine [cytoplasm] -> H+ [mitochondrion] + L-Histidine [mitochondrion]
   Genes: SLC25A2

324. Mitochondrial Carrier (MC) TCDB:2.A.29.19.1
   H+ [cytoplasm] + L-Histidine [mitochondrion] + Ornithine [cytoplasm] -> H+ [mitochondrion] + L-Histidine [cytoplasm] + Ornithine [mitochondrion]
   Genes: SLC25A2

325. Mitochondrial Carrier (MC) TCDB:2.A.29.19.1
   H+ [cytoplasm] + L-Histidine [cytoplasm] + L-Lysine [mitochondrion] -> H+ [mitochondrion] + L-Histidine [mitochondrion] + L-Lysine [cytoplasm]
   Genes: SLC25A2

326. Mitochondrial Carrier (MC) TCDB:2.A.29.19.1
   H+ [cytoplasm] + L-Histidine [mitochondrion] -> H+ [mitochondrion] + L-Histidine [cytoplasm]
   Genes: SLC25A2

327. Mitochondrial Carrier (MC) TCDB:2.A.29.19.1
   H+ [cytoplasm] + L-Histidine [cytoplasm] + Ornithine [mitochondrion] -> H+ [mitochondrion] + L-Histidine [mitochondrion] + Ornithine [cytoplasm]
   Genes: SLC25A2

328. Ornithine mitochondrial transport via proton antiport
   H+ [cytoplasm] + Ornithine [mitochondrion] <-> H+ [mitochondrion] + Ornithine [cytoplasm]
   Genes: SLC25A2 or SLC25A15

329. Mitochondrial Carrier (MC) TCDB:2.A.29.19.1
   H+ [cytoplasm] + L-Lysine [mitochondrion] + Ornithine [cytoplasm] -> H+ [mitochondrion] + L-Lysine [cytoplasm] + Ornithine [mitochondrion]
   Genes: SLC25A2

330. Lysine mitochondrial transport via ornithine carrier
   H+ [mitochondrion] + L-Lysine [cytoplasm] <-> H+ [cytoplasm] + L-Lysine [mitochondrion]
   Genes: SLC25A2 or SLC25A15

331. Mitochondrial Carrier (MC) TCDB:2.A.29.19.1
   H+ [cytoplasm] + L-Lysine [cytoplasm] + Ornithine [mitochondrion] -> H+ [mitochondrion] + L-Lysine [mitochondrion] + Ornithine [cytoplasm]
   Genes: SLC25A2

332. DADP transport via dCDP antiport
   Deoxyadenosine Diphosphate [cytoplasm] + Deoxycytidine-5'-Diphosphate [mitochondrion] -> Deoxyadenosine Diphosphate [mitochondrion] + Deoxycytidine-5'-Diphosphate [cytoplasm]
   Genes: SLC25A19

333. DUDP transport via dADP antiport
   Deoxyadenosine Diphosphate [mitochondrion] + Deoxyuridine-5'-Diphosphate [cytoplasm] -> Deoxyadenosine Diphosphate [cytoplasm] + Deoxyuridine-5'-Diphosphate [mitochondrion]
   Genes: SLC25A19

334. DADP transport via dGDP antiport
   Deoxyadenosine Diphosphate [cytoplasm] + Deoxyguanosine-5'-Diphosphate [mitochondrion] -> Deoxyadenosine Diphosphate [mitochondrion] + Deoxyguanosine-5'-Diphosphate [cytoplasm]
   Genes: SLC25A19

335. DTDP transport via dADP antiport
   Deoxyadenosine Diphosphate [mitochondrion] + Deoxythymidine-5'-Diphosphate [cytoplasm] -> Deoxyadenosine Diphosphate [cytoplasm] + Deoxythymidine-5'-Diphosphate [mitochondrion]
   Genes: SLC25A19

336. DADP transport via ADP antiport
   ADP [mitochondrion] + Deoxyadenosine Diphosphate [cytoplasm] -> ADP [cytoplasm] + Deoxyadenosine Diphosphate [mitochondrion]
   Genes: SLC25A19

337. DUTP transport via dADP antiport
   Deoxyadenosine Diphosphate [mitochondrion] + Deoxyuridine-5'-Triphosphate [cytoplasm] -> Deoxyadenosine Diphosphate [cytoplasm] + Deoxyuridine-5'-Triphosphate [mitochondrion]
   Genes: SLC25A19

338. DADP transport via ATP antiport
   ATP [mitochondrion] + Deoxyadenosine Diphosphate [cytoplasm] -> ATP [cytoplasm] + Deoxyadenosine Diphosphate [mitochondrion]
   Genes: SLC25A19

339. DTTP transport via dADP antiport
   Deoxyadenosine Diphosphate [mitochondrion] + Deoxythymidine-5'-Triphosphate [cytoplasm] -> Deoxyadenosine Diphosphate [cytoplasm] + Deoxythymidine-5'-Triphosphate [mitochondrion]
   Genes: SLC25A19

340. DCTP transport via dADP antiport
   Deoxyadenosine Diphosphate [mitochondrion] + Deoxycytidine-5'-Triphosphate [cytoplasm] -> Deoxyadenosine Diphosphate [cytoplasm] + Deoxycytidine-5'-Triphosphate [mitochondrion]
   Genes: SLC25A19

341. DGTP transport via dADP antiport
   Deoxyadenosine Diphosphate [mitochondrion] + Deoxyguanosine-5'-Triphosphate [cytoplasm] -> Deoxyadenosine Diphosphate [cytoplasm] + Deoxyguanosine-5'-Triphosphate [mitochondrion]
   Genes: SLC25A19

342. Deoxynucleotide carrier (datp), mitochondrial
   Deoxyadenosine Diphosphate [mitochondrion] + Deoxyadenosine Triphosphate [cytoplasm] -> Deoxyadenosine Diphosphate [cytoplasm] + Deoxyadenosine Triphosphate [mitochondrion]
   Genes: SLC25A19

343. DUDP transport via dTDP antiport
   Deoxythymidine-5'-Diphosphate [mitochondrion] + Deoxyuridine-5'-Diphosphate [cytoplasm] -> Deoxythymidine-5'-Diphosphate [cytoplasm] + Deoxyuridine-5'-Diphosphate [mitochondrion]
   Genes: SLC25A19

344. DTDP transport via ATP antiport
   ATP [mitochondrion] + Deoxythymidine-5'-Diphosphate [cytoplasm] -> ATP [cytoplasm] + Deoxythymidine-5'-Diphosphate [mitochondrion]
   Genes: SLC25A19

345. DUTP transport via dTDP antiport
   Deoxythymidine-5'-Diphosphate [mitochondrion] + Deoxyuridine-5'-Triphosphate [cytoplasm] -> Deoxythymidine-5'-Diphosphate [cytoplasm] + Deoxyuridine-5'-Triphosphate [mitochondrion]
   Genes: SLC25A19

346. DTDP transport via ADP antiport
   ADP [mitochondrion] + Deoxythymidine-5'-Diphosphate [cytoplasm] -> ADP [cytoplasm] + Deoxythymidine-5'-Diphosphate [mitochondrion]
   Genes: SLC25A19

347. Deoxynucleotide carrier (dttp), mitochondrial
   Deoxythymidine-5'-Diphosphate [mitochondrion] + Deoxythymidine-5'-Triphosphate [cytoplasm] -> Deoxythymidine-5'-Diphosphate [cytoplasm] + Deoxythymidine-5'-Triphosphate [mitochondrion]
   Genes: SLC25A19

348. DTDP transport via dGTP antiport
   Deoxyguanosine-5'-Diphosphate [mitochondrion] + Deoxythymidine-5'-Diphosphate [cytoplasm] -> Deoxyguanosine-5'-Diphosphate [cytoplasm] + Deoxythymidine-5'-Diphosphate [mitochondrion]
   Genes: SLC25A19

349. DGDP transport via ATP antiport
   ATP [mitochondrion] + Deoxyguanosine-5'-Diphosphate [cytoplasm] -> ATP [cytoplasm] + Deoxyguanosine-5'-Diphosphate [mitochondrion]
   Genes: SLC25A19

350. DUDP transport via dGDP antiport
   Deoxyguanosine-5'-Diphosphate [mitochondrion] + Deoxyuridine-5'-Diphosphate [cytoplasm] -> Deoxyguanosine-5'-Diphosphate [cytoplasm] + Deoxyuridine-5'-Diphosphate [mitochondrion]
   Genes: SLC25A19

351. Mitochondrial Carrier (MC) TCDB:2.A.29.16.1
   ADP [mitochondrion] + Deoxyguanosine-5'-Diphosphate [cytoplasm] -> ADP [cytoplasm] + Deoxyguanosine-5'-Diphosphate [mitochondrion]
   Genes: SLC25A19

352. DCDP transport via dGDP antiport
   Deoxycytidine-5'-Diphosphate [cytoplasm] + Deoxyguanosine-5'-Diphosphate [mitochondrion] -> Deoxycytidine-5'-Diphosphate [mitochondrion] + Deoxyguanosine-5'-Diphosphate [cytoplasm]
   Genes: SLC25A19

353. DUDP transport via dCDP antiport
   Deoxycytidine-5'-Diphosphate [mitochondrion] + Deoxyuridine-5'-Diphosphate [cytoplasm] -> Deoxycytidine-5'-Diphosphate [cytoplasm] + Deoxyuridine-5'-Diphosphate [mitochondrion]
   Genes: SLC25A19

354. DCDP transport via ADP antiport
   ADP [mitochondrion] + Deoxycytidine-5'-Diphosphate [cytoplasm] -> ADP [cytoplasm] + Deoxycytidine-5'-Diphosphate [mitochondrion]
   Genes: SLC25A19

355. DTDP transport via dCDP antiport
   Deoxycytidine-5'-Diphosphate [mitochondrion] + Deoxythymidine-5'-Diphosphate [cytoplasm] -> Deoxycytidine-5'-Diphosphate [cytoplasm] + Deoxythymidine-5'-Diphosphate [mitochondrion]
   Genes: SLC25A19

356. DCDP transport via ATP antiport
   ATP [mitochondrion] + Deoxycytidine-5'-Diphosphate [cytoplasm] -> ATP [cytoplasm] + Deoxycytidine-5'-Diphosphate [mitochondrion]
   Genes: SLC25A19

357. DATP transport via dCDP antiport
   Deoxyadenosine Triphosphate [cytoplasm] + Deoxycytidine-5'-Diphosphate [mitochondrion] -> Deoxyadenosine Triphosphate [mitochondrion] + Deoxycytidine-5'-Diphosphate [cytoplasm]
   Genes: SLC25A19

358. DUTP transport via dCDP antiport
   Deoxycytidine-5'-Diphosphate [mitochondrion] + Deoxyuridine-5'-Triphosphate [cytoplasm] -> Deoxycytidine-5'-Diphosphate [cytoplasm] + Deoxyuridine-5'-Triphosphate [mitochondrion]
   Genes: SLC25A19

359. DTTP transport via dCDP antiport
   Deoxycytidine-5'-Diphosphate [mitochondrion] + Deoxythymidine-5'-Triphosphate [cytoplasm] -> Deoxycytidine-5'-Diphosphate [cytoplasm] + Deoxythymidine-5'-Triphosphate [mitochondrion]
   Genes: SLC25A19

360. Deoxynucleotide carrier (dctp), mitochondrial
   Deoxycytidine-5'-Diphosphate [mitochondrion] + Deoxycytidine-5'-Triphosphate [cytoplasm] -> Deoxycytidine-5'-Diphosphate [cytoplasm] + Deoxycytidine-5'-Triphosphate [mitochondrion]
   Genes: SLC25A19

361. DGTP transport via dCDP antiport
   Deoxycytidine-5'-Diphosphate [mitochondrion] + Deoxyguanosine-5'-Triphosphate [cytoplasm] -> Deoxycytidine-5'-Diphosphate [cytoplasm] + Deoxyguanosine-5'-Triphosphate [mitochondrion]
   Genes: SLC25A19

362. DATP transport via dTDP antiport
   Deoxyadenosine Triphosphate [cytoplasm] + Deoxythymidine-5'-Diphosphate [mitochondrion] -> Deoxyadenosine Triphosphate [mitochondrion] + Deoxythymidine-5'-Diphosphate [cytoplasm]
   Genes: SLC25A19

363. DGTP transport via dTDP antiport
   Deoxyguanosine-5'-Triphosphate [cytoplasm] + Deoxythymidine-5'-Diphosphate [mitochondrion] -> Deoxyguanosine-5'-Triphosphate [mitochondrion] + Deoxythymidine-5'-Diphosphate [cytoplasm]
   Genes: SLC25A19

364. DUTP transport via dUDP antiport
   Deoxyuridine-5'-Diphosphate [mitochondrion] + Deoxyuridine-5'-Triphosphate [cytoplasm] -> Deoxyuridine-5'-Diphosphate [cytoplasm] + Deoxyuridine-5'-Triphosphate [mitochondrion]
   Genes: SLC25A19

365. DUDP transport via ADP antiport
   ADP [mitochondrion] + Deoxyuridine-5'-Diphosphate [cytoplasm] -> ADP [cytoplasm] + Deoxyuridine-5'-Diphosphate [mitochondrion]
   Genes: SLC25A19

366. DTTP transport via dUDP antiport
   Deoxythymidine-5'-Triphosphate [cytoplasm] + Deoxyuridine-5'-Diphosphate [mitochondrion] -> Deoxythymidine-5'-Triphosphate [mitochondrion] + Deoxyuridine-5'-Diphosphate [cytoplasm]
   Genes: SLC25A19

367. DUDP transport via ATP antiport
   ATP [mitochondrion] + Deoxyuridine-5'-Diphosphate [cytoplasm] -> ATP [cytoplasm] + Deoxyuridine-5'-Diphosphate [mitochondrion]
   Genes: SLC25A19

368. DATP transport via dUDP antiport
   Deoxyadenosine Triphosphate [cytoplasm] + Deoxyuridine-5'-Diphosphate [mitochondrion] -> Deoxyadenosine Triphosphate [mitochondrion] + Deoxyuridine-5'-Diphosphate [cytoplasm]
   Genes: SLC25A19

369. DCTP transport via dUDP antiport
   Deoxycytidine-5'-Triphosphate [cytoplasm] + Deoxyuridine-5'-Diphosphate [mitochondrion] -> Deoxycytidine-5'-Triphosphate [mitochondrion] + Deoxyuridine-5'-Diphosphate [cytoplasm]
   Genes: SLC25A19

370. DGTP transport via dUDP antiport
   Deoxyguanosine-5'-Triphosphate [cytoplasm] + Deoxyuridine-5'-Diphosphate [mitochondrion] -> Deoxyguanosine-5'-Triphosphate [mitochondrion] + Deoxyuridine-5'-Diphosphate [cytoplasm]
   Genes: SLC25A19

371. DUTP transport via dGDP antiport
   Deoxyguanosine-5'-Diphosphate [mitochondrion] + Deoxyuridine-5'-Triphosphate [cytoplasm] -> Deoxyguanosine-5'-Diphosphate [cytoplasm] + Deoxyuridine-5'-Triphosphate [mitochondrion]
   Genes: SLC25A19

372. DTTP transport via dGDP antiport
   Deoxyguanosine-5'-Diphosphate [mitochondrion] + Deoxythymidine-5'-Triphosphate [cytoplasm] -> Deoxyguanosine-5'-Diphosphate [cytoplasm] + Deoxythymidine-5'-Triphosphate [mitochondrion]
   Genes: SLC25A19

373. DCTP transport via dGDP antiport
   Deoxycytidine-5'-Triphosphate [cytoplasm] + Deoxyguanosine-5'-Diphosphate [mitochondrion] -> Deoxycytidine-5'-Triphosphate [mitochondrion] + Deoxyguanosine-5'-Diphosphate [cytoplasm]
   Genes: SLC25A19

374. DGTP transport via dGDP antiport
   Deoxyguanosine-5'-Diphosphate [mitochondrion] + Deoxyguanosine-5'-Triphosphate [cytoplasm] -> Deoxyguanosine-5'-Diphosphate [cytoplasm] + Deoxyguanosine-5'-Triphosphate [mitochondrion]
   Genes: SLC25A19

375. DATP transport via dGDP antiport
   Deoxyadenosine Triphosphate [cytoplasm] + Deoxyguanosine-5'-Diphosphate [mitochondrion] -> Deoxyadenosine Triphosphate [mitochondrion] + Deoxyguanosine-5'-Diphosphate [cytoplasm]
   Genes: SLC25A19

376. TCDB:2.A.1.13.5 TCDB:2.A.1.13.1
   2-Oxobutanoate [cytoplasm] + H+ [cytoplasm] -> 2-Oxobutanoate [mitochondrion] + H+ [mitochondrion]
   Genes: SLC16A7 or SLC16A1

377. TCDB:2.A.1.13.5 TCDB:2.A.1.13.1
   2-Oxobutanoate [mitochondrion] + H+ [cytoplasm] -> 2-Oxobutanoate [cytoplasm] + H+ [mitochondrion]
   Genes: SLC16A7 or SLC16A1

378. r1455
   H+ [cytoplasm] + L-Phenylalanine [cytoplasm] -> H+ [mitochondrion] + L-Phenylalanine [mitochondrion]

379. Transport reaction
   H+ [cytoplasm] + L-Phenylalanine [mitochondrion] -> H+ [mitochondrion] + L-Phenylalanine [cytoplasm]